# Polyketide sugar unit biosynthesis - Thermosynechococcus sp. TA-1
KEGG pathway they00523
Organism: Thermosynechococcus sp. TA-1 (Prokaryotes > Bacteria > Cyanobacteriota > Thermosynechococcus)
Genes are placed on KEGG's reference pathway by orthology. The organism may not use every step.
Only part of this genome's gene assignments is listed here.
Class: Metabolism > Metabolism of terpenoids and polyketides

dTDP-L-Rha biosynthesis, Glc-1P => dTDP-L-Rha (module M00793, complete in this genome):
1) D-Glucose 1-phosphate => dTDP-glucose. dTTP + D-Glucose 1-phosphate <=> Diphosphate + dTDP-glucose (R02328, EC 2.7.7.24). Catalysed by glucose-1-phosphate thymidylyltransferase: rfbA (JW907_07865).
2) dTDP-glucose => dTDP-4-oxo-6-deoxy-D-glucose. dTDP-glucose <=> dTDP-4-oxo-6-deoxy-D-glucose + H2O (R06513, EC 4.2.1.46). Catalysed by dTDP-glucose 4,6-dehydratase: rfbB (JW907_07870).
3) dTDP-4-oxo-6-deoxy-D-glucose <=> dTDP-4-dehydro-beta-L-rhamnose (R06514, EC 5.1.3.13). Catalysed by dTDP-4-dehydrorhamnose 3,5-epimerase: rfbC (JW907_07860).
4) dTDP-4-dehydro-beta-L-rhamnose => dTDP-L-rhamnose. dTDP-L-rhamnose + NADP+ <=> dTDP-4-dehydro-beta-L-rhamnose + NADPH + H+ (R02777, EC 1.1.1.133). Catalysed by dTDP-4-dehydrorhamnose reductase: rfbD (JW907_06005).

Modules complete in this genome:
* dTDP-L-Rha biosynthesis, Glc-1P => dTDP-L-Rha (M00793)
